A KEGG organism pathway
Organism: Streptomyces sp. N50 (Prokaryotes > Bacteria > Actinomycetota > Streptomyces)
Projected from a reference pathway through KEGG orthologs, so not all of it need apply to this organism.
Only part of this genome's gene assignments is listed here.

Reaction sequence 1
Step 1: beta-D-Glucose 6-phosphate => D-Glucono-1,5-lactone 6-phosphate. beta-D-Glucose 6-phosphate + NADP+ <=> D-Glucono-1,5-lactone 6-phosphate + NADPH + H+ (R02736, EC 1.1.1.363, 1.1.1.49). Catalysed by glucose-6-phosphate 1-dehydrogenase: zwf (R2B38_08120), zwf (R2B38_35935). Alternatively: beta-D-Glucose 6-phosphate + NAD+ <=> D-Glucono-1,5-lactone 6-phosphate + NADH + H+ (R10907, EC 1.1.1.363). Catalysed by glucose-6-phosphate 1-dehydrogenase: zwf.
Step 2: D-Glucono-1,5-lactone 6-phosphate => 6-Phospho-D-gluconate. D-Glucono-1,5-lactone 6-phosphate + H2O <=> 6-Phospho-D-gluconate (R02035, EC 3.1.1.31). Catalysed by 6-phosphogluconolactonase: pgl (R2B38_08130).
Step 3: 6-Phospho-D-gluconate => D-Ribulose 5-phosphate. 6-Phospho-D-gluconate + NADP+ <=> D-Ribulose 5-phosphate + CO2 + NADPH + H+ (R01528, EC 1.1.1.44). Catalysed by 6-phosphogluconate dehydrogenase: gnd (R2B38_20080), gnd (R2B38_35920), gndA (R2B38_38285), gndA (R2B38_41805). Alternatively: 6-Phospho-D-gluconate + NAD+ <=> D-Ribulose 5-phosphate + CO2 + NADH + H+ (R10221, EC 1.1.1.343). Catalysed by 6-phosphogluconate dehydrogenase: gnd, gndA.

Reaction sequence 2 (genes listed for only part of it)
Step 1: beta-D-Glucose 6-phosphate => D-Glucono-1,5-lactone 6-phosphate. Reaction R02736 (zwf), as in step 1 of reaction sequence 1. Alternatively: Reaction R10907 (zwf), as in step 1 of reaction sequence 1.
Step 2: D-Glucono-1,5-lactone 6-phosphate => 6-Phospho-D-gluconate. Reaction R02035 (pgl), as in step 2 of reaction sequence 1.
Step 3: 6-Phospho-D-gluconate => D-Ribulose 5-phosphate. Reaction R01528 (gnd, gndA), as in step 3 of reaction sequence 1. Alternatively: Reaction R10221 (gnd, gndA), as in step 3 of reaction sequence 1.
Step 4: D-Ribulose 5-phosphate <=> D-Xylulose 5-phosphate. Reaction R01529.
Step 5: From the product of step 3: D-Ribulose 5-phosphate <=> D-Ribose 5-phosphate. D-Ribose 5-phosphate <=> D-Ribulose 5-phosphate (R01056, EC 5.3.1.6). Catalysed by ribose 5-phosphate isomerase B: R2B38_12760, R2B38_50730.
Step 6: D-Ribose 5-phosphate + D-Xylulose 5-phosphate <=> Sedoheptulose 7-phosphate + D-Glyceraldehyde 3-phosphate. Reaction R01641.
Step 7: Sedoheptulose 7-phosphate + D-Glyceraldehyde 3-phosphate <=> D-Erythrose 4-phosphate + D-Fructose 6-phosphate (R08575, EC 2.2.1.2). Catalysed by transaldolase: tal (R2B38_08115), tal (R2B38_35940).
Step 8: D-Erythrose 4-phosphate + D-Xylulose 5-phosphate <=> D-Fructose 6-phosphate + D-Glyceraldehyde 3-phosphate. Reaction R01067.
Step 9: D-Fructose 6-phosphate <=> alpha-D-Glucose 6-phosphate. alpha-D-Glucose 6-phosphate <=> D-Fructose 6-phosphate (R13199, EC 5.3.1.9). Catalysed by glucose-6-phosphate isomerase: pgi (R2B38_08135), pgi (R2B38_35925).
Step 10: alpha-D-Glucose 6-phosphate <=> beta-D-Glucose 6-phosphate (R02739, EC 5.3.1.9). Catalysed by glucose-6-phosphate isomerase: pgi.

Further reactions
  D-Ribose 5-phosphate <=> 5-Phospho-alpha-D-ribose 1-diphosphate. ATP + D-Ribose 5-phosphate <=> AMP + 5-Phospho-alpha-D-ribose 1-diphosphate (R01049, EC 2.7.6.1). Catalysed by ribose-phosphate pyrophosphokinase: R2B38_39350.
  D-Fructose 1,6-bisphosphate => D-Fructose 6-phosphate. D-Fructose 1,6-bisphosphate + H2O <=> D-Fructose 6-phosphate + Orthophosphate (R00762, EC 3.1.3.11). Catalysed by fructose-1,6-bisphosphatase II: glpX (R2B38_27070).
  alpha-D-Glucose 6-phosphate <=> beta-D-Fructose 6-phosphate (R02740, EC 5.3.1.9). Catalysed by glucose-6-phosphate isomerase: pgi.
  D-Ribose <=> D-Ribose 5-phosphate. ATP + D-Ribose <=> ADP + D-Ribose 5-phosphate (R01051, EC 2.7.1.15). Catalysed by ribokinase: R2B38_13465.
  alpha-D-Ribose 1-phosphate <=> D-Ribose 5-phosphate (R01057, EC 5.4.2.2). Catalysed by phosphoglucomutase: pgm (R2B38_41130).
  Deoxyribose <=> 2-Deoxy-D-ribose 5-phosphate. 2-Deoxy-D-ribose 5-phosphate + ADP <=> Deoxyribose + ATP (R02750, EC 2.7.1.15). Catalysed by ribokinase: R2B38_13465.

This pathway is Pentose phosphate pathway - Streptomyces sp. N50.
KEGG pathway strk00030
Class: Metabolism > Carbohydrate metabolism

Modules complete in this genome
  PRPP biosynthesis, ribose-5P => PRPP (M00005)
  Pentose phosphate pathway, oxidative phase, glucose-6P => ribulose-5P (M00006)
  Pentose phosphate pathway, non-oxidative phase, fructose-6P => ribose-5P (M00007)
